Pantothenate and CoA biosynthesis in Roseburia sp. CAG:100 / Lachnospiraceae bacterium CIM:MAG 54 (metagenomic species pangenome msp_0074)
Subsystem of Gut microbiome atlas model msp_0074, a genome-scale metabolic model of Roseburia sp. CAG:100 / Lachnospiraceae bacterium CIM:MAG 54 (metagenomic species pangenome msp_0074). It holds 12 reactions.
The model file names no subsystems; reactions are grouped by the subsystem or pathway that their identifiers have in BiGG, VMH, KEGG or MetaCyc, so a group may be only a fragment of its pathway.

1. 2-Acetolactate pyruvate-lyase (carboxylating), EC 2.2.1.6, 4.1.3.18
   2 Pyruvate + H+ => CO2 + ALCTT  (cytosol)

2. 2,3-Dihydroxy-3-methylbutanoate:NADP+ oxidoreductase (isomerizing), EC 1.1.1.86
   NADPH + H+ + ALCTT => NADP + 2,3-Dihydroxy-isovalerate  (cytosol)

3. 2,3-Dihydroxy-3-methylbutanoate hydro-lyase, EC 4.2.1.9
   2,3-Dihydroxy-isovalerate => H2O + 3-Methyl-2-oxobutanoate  (cytosol)

4. (R)-Pantoate:NADP+ 2-oxidoreductase, EC 1.1.1.169
   NADPH + H+ + 2-Dehydropantoate => NADP + Pantoate  (cytosol)

5. ATP:pantothenate 4'-phosphotransferase, EC 2.7.1.33, 2.7.1.34
   ATP + Pantetheine => ADP + Phosphopantetheine  (cytosol)

6. ATP:pantetheine-4'-phosphate adenylyltransferase, EC 2.7.7.3
   ATP + Phosphopantetheine <=> PPi + Dephospho-CoA  (cytosol)

7. ATP:dephospho-CoA 3'-phosphotransferase, EC 2.7.1.24
   ATP + Dephospho-CoA => ADP + CoA  (cytosol)

8. Dephospho-CoA nucleotidohydrolase, EC 3.6.1.9
   H2O + Dephospho-CoA => AMP + Phosphopantetheine  (cytosol)

9. ATP:pantothenate 4'-phosphotransferase, EC 2.7.1.33
   ATP + N-Pantothenoylcysteine <=> ADP + (R)-4'-Phosphopantothenoyl-L-cysteine  (cytosol)

10. N-[(R)-4'-Phosphopantothenoyl]-L-cysteine carboxy-lyase, EC 4.1.1.36
   H+ + (R)-4'-Phosphopantothenoyl-L-cysteine => CO2 + Phosphopantetheine  (cytosol)

11. CoA:apo-[acyl-carrier-protein] pantetheinephosphotransferase, EC 2.7.8.7
   CoA + apo-ACP => Adenosine 3-5-bisphosphate + ACP  (cytosol)

12. ATP:pantothenate 4'-phosphotransferase, EC 2.7.1.33
   ATP + PAN => ADP + 4-phosphopantothenate  (cytosol)